ArabidopsisCoreModel (emilpaulitz/PCM): glutamate degradation
Organism: an organism or community that the file does not name
5 reactions and 9 genes.

1. Glu decarboxylase (GluDC_c), EC 4.1.1.15
   H+ + L-Glutamate -> CO2 + 4-Aminobutyrate  (cytosol)
   Genes: GAD1 or GAD2 or GAD3 or GAD4 or GAD5

2. GABA transaminase (GABATA1_m), EC 2.6.1.19
   Pyruvate + 4-Aminobutyrate <-> L-Alanine + Succinate semialdehyde  (mitochondrion)
   Genes: POP2

3. SCA-SeA dehydrogenase (SCASeADH_m), EC 1.2.1.24
   NAD+ + H2O + Succinate semialdehyde -> 2 H+ + NADH + Succinate  (mitochondrion)
   Genes: ALDH5F1

4. Glu dehydrogenase (GluDH2NAD_m), EC 1.4.1.2
   NAD+ + H2O + L-Glutamate -> H+ + NADH + 2-Oxoglutarate + Ammonia  (mitochondrion)
   Genes: GDH1 or GDH2

5. GABA transaminase (GABATA2_m), EC 2.6.1.19
   2-Oxoglutarate + 4-Aminobutyrate -> L-Glutamate + Succinate semialdehyde  (mitochondrion)
   Genes: POP2